SRR9275132.asm1 (Gibbons-Lab/2021_microbiome_course_data): Nucleotides and nucleic acids
Organism: an organism or community that the file does not name
5 reactions and 5 genes.
The model file names no subsystems; reactions are grouped by the subsystem or pathway that their identifiers have in BiGG, VMH, KEGG or MetaCyc, so a group may be only a fragment of its pathway.

1. 3  nucleotidase  guanosine 3  phosphate (3NUCLE4), EC 3.1.3.6
   Guanosine 3 phosphate + H2O <-> Guanosine + Phosphate  (cytosol)
   Genes: k141_680_109

2. Deoxycytidine kinase (ADADir), EC 2.7.1.145, 2.7.1.213, 2.7.1.74
   ATP + Deoxycytidine -> ADP + DCMP + H+  (cytosol)
   Genes: k141_554_16

3. Phosphoribosylformylglycinamidine synthase (PRFGS_1), EC 6.3.5.3
   ATP + N2-Formyl-N1-(5-phospho-D-ribosyl)glycinamide + L-Glutamine + H2O -> ADP + 2-(Formamido)-N1-(5-phospho-D-ribosyl)acetamidine + L-Glutamate + 2 H+ + Phosphate  (cytosol)
   Genes: k141_736_74 or k141_76_1

4. Phosphoribosylaminoimidazole synthetase (PRAIS_1), EC 6.3.3.1
   ATP + 2-(Formamido)-N1-(5-phospho-D-ribosyl)acetamidine -> ADP + 5-amino-1-(5-phospho-D-ribosyl)imidazole + H+ + Phosphate  (cytosol)
   Genes: k141_927_4

5. Uricase (URIC), EC 1.7.3.3
   2 H2O + O2 + Urate -> Allantoin + CO2 + Hydrogen peroxide  (cytosol)